One subsystem of 1807756.0 (lanl/friendlyNets), a genome-scale metabolic model of Bacteroidales bacterium H8: 3 reactions.
The model file names no subsystems; reactions are grouped by the subsystem or pathway that their identifiers have in BiGG, VMH, KEGG or MetaCyc, so a group may be only a fragment of its pathway.

reaction | equation | compartment | EC | gene rule | PMID
RXN-9277 | NADPH + O2 + H+ + 3-Octaprenyl-4-hydroxybenzoate => 3,4-dihydroxy-5-all-trans-octaprenylbenzoate + H2O + NADP | cytosol | 1.14.13.- | - | -
3-octaprenyl-4,5-dihydroxybenzoate methyltransferase | S-Adenosyl-L-methionine + 3,4-dihydroxy-5-all-trans-octaprenylbenzoate => S-Adenosyl-homocysteine + H+ + 3-(3,7,11,15,19,23-octamethyltetracosa-2,6,10,14,18,22-hexaenyl) -4-hydroxy-5-methoxy-benzoic acid | cytosol | 2.1.1.114 | - | -
RXN-9283 | 3-(3,7,11,15,19,23-octamethyltetracosa-2,6,10,14,18,22-hexaenyl) -4-hydroxy-5-methoxy-benzoic acid + H+ => CO2 + 2-Octaprenyl-6-methoxyphenol | cytosol | 4.1.1.- | - | -

Subsystem: ubiquinol-8 biosynthesis (eukaryotic)